Brevundimonas-naejangsanensis (paromita98/RECONSTRUCTION-OF-GENOME-SCALE-METABOLIC-MODEL): oleate beta-oxidation (reductase-dependent, yeast)
Organism: Brevundimonas naejangsanensis
5 reactions and 2 genes.

- (3Z)-Dodecenoyl-CoA <-> H+ + (2E)-Dodecenoyl-CoA in the cytosol. 3-cis-Dodecenoyl-CoA delta3-cis-delta2-trans-isomerase (EC 5.3.3.8), encoded by NZ_CP032707_1_191874_189739 or NZ_CP032707_1_851666_853837.
- cis,cis-3,6-Dodecadienoyl-CoA <-> trans,cis-Lauro-2,6-dienoyl-CoA in the cytosol. cis,cis-3,6-Dodecadienoyl-CoA delta3-cis-delta2-trans-isomerase (EC 5.3.3.8), encoded by NZ_CP032707_1_191874_189739 or NZ_CP032707_1_851666_853837.
- Hexadecenoyl-CoA -> H+ + (2E)-Hexadecenoyl-CoA in the cytosol. hexadecenoyl-coa cis-trans isomerization (EC 5.3.3.8), encoded by NZ_CP032707_1_191874_189739 or NZ_CP032707_1_851666_853837.
- Octadecenoyl-CoA -> (2E)-Octadecenoyl-CoA in the cytosol. Octadecenoyl-coa cis-trans isomerization (EC 5.3.3.8), encoded by NZ_CP032707_1_191874_189739 or NZ_CP032707_1_851666_853837.
- Tetradecenoyl-CoA -> H+ + (2E)-Tetradecenoyl-CoA in the cytosol. tetradecenoyl-coa cis-trans isomerization (EC 5.3.3.8), encoded by NZ_CP032707_1_191874_189739 or NZ_CP032707_1_851666_853837.